Pyruvate metabolism in an organism or community that the file does not name
Subsystem of mut-ms (babakml/FBA_perturbation), a genome-scale metabolic model of an organism or community that the file does not name. It holds 7 reactions and 13 genes.
The model file names no subsystems; reactions are grouped by the subsystem or pathway that their identifiers have in BiGG, VMH, KEGG or MetaCyc, so a group may be only a fragment of its pathway.

reaction | equation | compartment | EC | gene rule | PMID
D-lactate dehydrogenase | D-Lactate + Nicotinamide adenine dinucleotide ⇌ Pyruvate + H+ + Nicotinamide adenine dinucleotide - reduced | cytosol | 1.1.1.28 | EF2295 | - Closed in the default model.
Formate C-acetyltransferase | Pyruvate + Coenzyme A → Acetyl-CoA + Formate | cytosol | 2.3.1.54 | EF1613 and EF1612 | -
phosphotransacetylase | Acetyl-CoA + Phosphate ⇌ Acetyl phosphate + Coenzyme A | cytosol | 2.3.1.8 | EF0949 | -
acetate kinase | Acetate + ATP ⇌ ADP + Acetyl phosphate | cytosol | 2.7.2.1 | EF1983 | -
acetaldehyde dehydrogenase (acetylating) | Acetaldehyde + Nicotinamide adenine dinucleotide + Coenzyme A ⇌ Acetyl-CoA + H+ + Nicotinamide adenine dinucleotide - reduced | cytosol | 1.2.1.10 | EF0253 or EF1624 | -
alcohol dehydrogenase (ethanol: NAD) | Ethanol + Nicotinamide adenine dinucleotide ⇌ H+ + Nicotinamide adenine dinucleotide - reduced + Acetaldehyde | cytosol | 1.1.1.1 | EF1826 or EF1635 or EF3140 or EF2654 | -
oxaloacetate decarboxylase | H+ + Oxaloacetate → Pyruvate + CO2 | cytosol | 4.1.1.3 | EF3316 or EF1206 | -